One subsystem of AGORA2 Pseudomonas aeruginosa UCBPP PA14, a genome-scale metabolic model of Pseudomonas aeruginosa UCBPP PA14, version 2.01: 4 reactions and 4 genes.
Reactions are grouped by the subsystem they have in other AGORA2 strains.

- Dimethylallyl diphosphate + Isopentenyl diphosphate -> Geranyl diphosphate + Diphosphate in the cytoplasm. Dimethylallyltranstransferase (EC 2.5.1.1), encoded by unknown gene and PA14_RS04675 and unknown genes.
- Geranyl diphosphate + Isopentenyl diphosphate -> Farnesyl diphosphate + Diphosphate in the cytoplasm. Geranyltranstransferase (EC 2.5.1.10), encoded by unknown genes and PA14_RS04675) or PA14_RS04675.
- Farnesyl diphosphate + Isopentenyl diphosphate -> Diphosphate + trans,trans,cis-Geranylgeranyl diphosphate in the cytoplasm. Farnesyltranstransferase (Trans, Trans, Cis-Geranylgeranyl Diphosphate-Generating) (EC 2.5.1.-), encoded by PA14_RS06865.
- lanosterol -> (S)-2,3-epoxysqualene in the cytoplasm. (S)-2,3-epoxysqualene synthase (EC 5.4.99.7), encoded by PA14_RS13140 or WP_003139111.1.

Subsystem: Cholesterol metabolism